Model Exported from COBRA Toolbox (emilpaulitz/PCM): MetaCyc:Calvin-Benson-Bassham cycle
Organism: an organism or community that the file does not name
43 reactions and 22 genes.

- H2O, water + Fructose 1,6-bisphosphate + 4.18011 prot_G00876 → Orthophosphate + 2 H+, proton + D-Fructose 6-phosphate in the chloroplast. D-Fructose-1,6-bisphosphate 1-phosphohydrolase (EC 3.1.3.11), encoded by ATSah_0_3G49330.
- Nicotinamide adenine dinucleotide phosphate - reduced + H+, proton + 3-Phospho-D-glyceroyl phosphate + 0.0234215 prot_G00873 → Nicotinamide adenine dinucleotide phosphate + Orthophosphate + Glyceraldehyde 3-phosphate in the chloroplast. D-glyceraldehyde-3-phosphate:NADP+ oxidoreductase (phosphorylating) (EC 1.2.1.13, 1.2.1.59), encoded by ATSah_0_3G35530.
- Glyceraldehyde 3-phosphate + 0.00227585 prot_G00517 → glycerone phosphate in the chloroplast. D-glyceraldehyde-3-phosphate aldose-ketose-isomerase (EC 5.3.1.1), encoded by ATSah_0_2G22400.
- glycerone phosphate + 0.00710571 prot_G00517 → Glyceraldehyde 3-phosphate in the chloroplast. D-glyceraldehyde-3-phosphate aldose-ketose-isomerase (reversible) (EC 5.3.1.1), encoded by ATSah_0_2G22400.
- D-Fructose 6-phosphate + Glyceraldehyde 3-phosphate + 0.173234 prot_G00594 → 2 H+, proton + Xylulose 5-phosphate + Erythrose 4-phosphate in the chloroplast. D-Fructose 6-phosphate:D-glyceraldehyde-3-phosphate glycolaldehyde transferase (EC 2.2.1.1), encoded by ATSah_0_2G45450.
- Nicotinamide adenine dinucleotide phosphate - reduced + H+, proton + 3-Phospho-D-glyceroyl phosphate + 0.0262384 prot_G00355 + 0.0236224 prot_G00389 → Nicotinamide adenine dinucleotide phosphate + Orthophosphate + Glyceraldehyde 3-phosphate in the chloroplast. D-glyceraldehyde-3-phosphate:NADP+ oxidoreductase (phosphorylating) (EC 1.2.1.13, 1.2.1.59), encoded by ATSah_0_1G21740 and ATSah_0_1G41910.
- D-Fructose 6-phosphate + Glyceraldehyde 3-phosphate + 0.173354 prot_G00765 → 2 H+, proton + Xylulose 5-phosphate + Erythrose 4-phosphate in the chloroplast. D-Fructose 6-phosphate:D-glyceraldehyde-3-phosphate glycolaldehyde transferase (EC 2.2.1.1), encoded by ATSah_0_3G55630.
- Nicotinamide adenine dinucleotide phosphate - reduced + H+, proton + 3-Phospho-D-glyceroyl phosphate + 0.0236224 prot_G00389 + 0.0234215 prot_G00873 → Nicotinamide adenine dinucleotide phosphate + Orthophosphate + Glyceraldehyde 3-phosphate in the chloroplast. D-glyceraldehyde-3-phosphate:NADP+ oxidoreductase (phosphorylating) (EC 1.2.1.13, 1.2.1.59), encoded by ATSah_0_1G21740 and ATSah_0_3G35530.
- 4 H+, proton + glycerone phosphate + Glyceraldehyde 3-phosphate + 1.22417 prot_G00412 → Fructose 1,6-bisphosphate in the chloroplast. D-fructose-1,6-bisphosphate D-glyceraldehyde-3-phosphate-lyase (glycerone-phosphate-forming) (reversible) (EC 4.1.2.13), encoded by ATSah_0_2G11560.
- Fructose 1,6-bisphosphate + 0.151835 prot_G00412 → 4 H+, proton + glycerone phosphate + Glyceraldehyde 3-phosphate in the chloroplast. D-fructose-1,6-bisphosphate D-glyceraldehyde-3-phosphate-lyase (glycerone-phosphate-forming) (EC 4.1.2.13), encoded by ATSah_0_2G11560.
- Nicotinamide adenine dinucleotide phosphate - reduced + H+, proton + 3-Phospho-D-glyceroyl phosphate + 0.0262384 prot_G00355 + 0.0234215 prot_G00873 → Nicotinamide adenine dinucleotide phosphate + Orthophosphate + Glyceraldehyde 3-phosphate in the chloroplast. D-glyceraldehyde-3-phosphate:NADP+ oxidoreductase (phosphorylating) (EC 1.2.1.13, 1.2.1.59), encoded by ATSah_0_1G41910 and ATSah_0_3G35530.
- 4 H+, proton + glycerone phosphate + Glyceraldehyde 3-phosphate + 1.24014 prot_G00443 → Fructose 1,6-bisphosphate in the chloroplast. D-fructose-1,6-bisphosphate D-glyceraldehyde-3-phosphate-lyase (glycerone-phosphate-forming) (reversible) (EC 4.1.2.13), encoded by ATSah_0_2G22560.
- Fructose 1,6-bisphosphate + 0.153816 prot_G00443 → 4 H+, proton + glycerone phosphate + Glyceraldehyde 3-phosphate in the chloroplast. D-fructose-1,6-bisphosphate D-glyceraldehyde-3-phosphate-lyase (glycerone-phosphate-forming) (EC 4.1.2.13), encoded by ATSah_0_2G22560.
- 2 H+, proton + Xylulose 5-phosphate + Erythrose 4-phosphate + 0.173234 prot_G00594 → D-Fructose 6-phosphate + Glyceraldehyde 3-phosphate in the chloroplast. D-Fructose 6-phosphate:D-glyceraldehyde-3-phosphate glycolaldehyde transferase (reversible) (EC 2.2.1.1), encoded by ATSah_0_2G45450.
- 4 H+, proton + glycerone phosphate + Glyceraldehyde 3-phosphate + 1.24323 prot_G01089 → Fructose 1,6-bisphosphate in the chloroplast. D-fructose-1,6-bisphosphate D-glyceraldehyde-3-phosphate-lyase (glycerone-phosphate-forming) (reversible) (EC 4.1.2.13), encoded by ATSah_0_4G47090.
- Fructose 1,6-bisphosphate + 0.154199 prot_G01089 → 4 H+, proton + glycerone phosphate + Glyceraldehyde 3-phosphate in the chloroplast. D-fructose-1,6-bisphosphate D-glyceraldehyde-3-phosphate-lyase (glycerone-phosphate-forming) (EC 4.1.2.13), encoded by ATSah_0_4G47090.
- 2 H+, proton + Xylulose 5-phosphate + Erythrose 4-phosphate + 0.173354 prot_G00765 → D-Fructose 6-phosphate + Glyceraldehyde 3-phosphate in the chloroplast. D-Fructose 6-phosphate:D-glyceraldehyde-3-phosphate glycolaldehyde transferase (reversible) (EC 2.2.1.1), encoded by ATSah_0_3G55630.
- glycerone phosphate + Erythrose 4-phosphate + 1.22417 prot_G00412 → Sedoheptulose 1,7-bisphosphate in the chloroplast. sedoheptulose 1,7-bisphosphate D-glyceraldehyde-3-phosphate-lyase (reversible) (EC 4.1.2.13), encoded by ATSah_0_2G11560.
- Sedoheptulose 1,7-bisphosphate + 3264.44 prot_G00412 → glycerone phosphate + Erythrose 4-phosphate in the chloroplast. sedoheptulose 1,7-bisphosphate D-glyceraldehyde-3-phosphate-lyase (EC 4.1.2.13), encoded by ATSah_0_2G11560.
- glycerone phosphate + Erythrose 4-phosphate + 1.24014 prot_G00443 → Sedoheptulose 1,7-bisphosphate in the chloroplast. sedoheptulose 1,7-bisphosphate D-glyceraldehyde-3-phosphate-lyase (reversible) (EC 4.1.2.13), encoded by ATSah_0_2G22560.
- Sedoheptulose 1,7-bisphosphate + 3307.04 prot_G00443 → glycerone phosphate + Erythrose 4-phosphate in the chloroplast. sedoheptulose 1,7-bisphosphate D-glyceraldehyde-3-phosphate-lyase (EC 4.1.2.13), encoded by ATSah_0_2G22560.
- glycerone phosphate + Erythrose 4-phosphate + 1.24323 prot_G01089 → Sedoheptulose 1,7-bisphosphate in the chloroplast. sedoheptulose 1,7-bisphosphate D-glyceraldehyde-3-phosphate-lyase (reversible) (EC 4.1.2.13), encoded by ATSah_0_4G47090.
- Sedoheptulose 1,7-bisphosphate + 3315.28 prot_G01089 → glycerone phosphate + Erythrose 4-phosphate in the chloroplast. sedoheptulose 1,7-bisphosphate D-glyceraldehyde-3-phosphate-lyase (EC 4.1.2.13), encoded by ATSah_0_4G47090.
- H2O, water + Sedoheptulose 1,7-bisphosphate + 2.33591 prot_G00887 → Orthophosphate + Sedoheptulose 7-phosphate in the chloroplast. Sedoheptulose 1,7-bisphosphate 1-phosphohydrolase (EC 3.1.3.11, 3.1.3.37), encoded by ATSah_0_3G51010.
- Xylulose 5-phosphate + 0.000975235 prot_G01454 → Ribulose 5-phosphate in the chloroplast. D-Ribulose-5-phosphate 3-epimerase (reversible) (EC 5.1.3.1), encoded by ATSah_0_5G59600.
- Ribulose 5-phosphate + 0.000975235 prot_G01454 → Xylulose 5-phosphate in the chloroplast. D-Ribulose-5-phosphate 3-epimerase (EC 5.1.3.1), encoded by ATSah_0_5G59600.
- Adenosine 5-triphosphate + Ribulose 5-phosphate + 0.0168559 prot_G00067 → Adenosine 5-diphosphate + H+, proton + Ribulose 1,5-bisphosphate in the chloroplast. Ru5P kinase (EC 2.7.1.19), encoded by ATSah_0_1G38530.
- Adenosine 5-diphosphate + 3-Phospho-D-glyceroyl phosphate + 0.00435667 prot_G00035 → Adenosine 5-triphosphate + 3-Phosphoglycerate in the chloroplast. ATP:3-phospho-D-glycerate 1-phosphotransferase (reversible) (EC 2.7.2.3), encoded by ATSah_0_1G50630.
- Adenosine 5-triphosphate + 3-Phosphoglycerate + 0.135432 prot_G00035 → Adenosine 5-diphosphate + 3-Phospho-D-glyceroyl phosphate in the chloroplast. ATP:3-phospho-D-glycerate 1-phosphotransferase (EC 2.7.2.3), encoded by ATSah_0_1G50630.
- Adenosine 5-diphosphate + 3-Phospho-D-glyceroyl phosphate + 0.00436922 prot_G00665 → Adenosine 5-triphosphate + 3-Phosphoglycerate in the chloroplast. ATP:3-phospho-D-glycerate 1-phosphotransferase (reversible) (EC 2.7.2.3), encoded by ATSah_0_3G21620.
- Adenosine 5-triphosphate + 3-Phosphoglycerate + 0.135823 prot_G00665 → Adenosine 5-diphosphate + 3-Phospho-D-glyceroyl phosphate in the chloroplast. ATP:3-phospho-D-glycerate 1-phosphotransferase (EC 2.7.2.3), encoded by ATSah_0_3G21620.
- H2O, water + Ribulose 1,5-bisphosphate + CO2, carbon dioxide + 1.14905 prot_G00331 + 3.0458 prot_G01691 → 2 H+, proton + 2 3-Phosphoglycerate + rubisco carboxylation/oxygenation constraint in the chloroplast. RuBisCO (EC 4.1.1.39), encoded by ATSah_0_CG10300 and ATSah_0_1G59540.
- H2O, water + Ribulose 1,5-bisphosphate + CO2, carbon dioxide + 1.15257 prot_G01420 + 3.0458 prot_G01640 → 2 H+, proton + 2 3-Phosphoglycerate + rubisco carboxylation/oxygenation constraint in the chloroplast. RuBisCO (EC 4.1.1.39), encoded by ATSah_0_CG10820 and ATSah_0_5G37610.
- H2O, water + Ribulose 1,5-bisphosphate + CO2, carbon dioxide + 1.15447 prot_G01368 + 3.0458 prot_G01600 → 2 H+, proton + 2 3-Phosphoglycerate + rubisco carboxylation/oxygenation constraint in the chloroplast. RuBisCO (EC 4.1.1.39), encoded by ATSah_0_CG10840 and ATSah_0_5G37600.
- H2O, water + Ribulose 1,5-bisphosphate + CO2, carbon dioxide + 1.15257 prot_G01420 + 3.0458 prot_G01600 → 2 H+, proton + 2 3-Phosphoglycerate + rubisco carboxylation/oxygenation constraint in the chloroplast. RuBisCO (EC 4.1.1.39), encoded by ATSah_0_CG10840 and ATSah_0_5G37610.
- H2O, water + Ribulose 1,5-bisphosphate + CO2, carbon dioxide + 1.14905 prot_G00331 + 3.0458 prot_G01678 → 2 H+, proton + 2 3-Phosphoglycerate + rubisco carboxylation/oxygenation constraint in the chloroplast. RuBisCO (EC 4.1.1.39), encoded by ATSah_0_CG10740 and ATSah_0_1G59540.
- H2O, water + Ribulose 1,5-bisphosphate + CO2, carbon dioxide + 1.14905 prot_G00331 + 3.0458 prot_G01640 → 2 H+, proton + 2 3-Phosphoglycerate + rubisco carboxylation/oxygenation constraint in the chloroplast. RuBisCO (EC 4.1.1.39), encoded by ATSah_0_CG10820 and ATSah_0_1G59540.
- H2O, water + Ribulose 1,5-bisphosphate + CO2, carbon dioxide + 1.14905 prot_G00331 + 3.0458 prot_G01600 → 2 H+, proton + 2 3-Phosphoglycerate + rubisco carboxylation/oxygenation constraint in the chloroplast. RuBisCO (EC 4.1.1.39), encoded by ATSah_0_CG10840 and ATSah_0_1G59540.
- H2O, water + Ribulose 1,5-bisphosphate + CO2, carbon dioxide + 1.15447 prot_G01368 + 3.0458 prot_G01691 → 2 H+, proton + 2 3-Phosphoglycerate + rubisco carboxylation/oxygenation constraint in the chloroplast. RuBisCO (EC 4.1.1.39), encoded by ATSah_0_CG10300 and ATSah_0_5G37600.
- H2O, water + Ribulose 1,5-bisphosphate + CO2, carbon dioxide + 1.15257 prot_G01420 + 3.0458 prot_G01691 → 2 H+, proton + 2 3-Phosphoglycerate + rubisco carboxylation/oxygenation constraint in the chloroplast. RuBisCO (EC 4.1.1.39), encoded by ATSah_0_CG10300 and ATSah_0_5G37610.
- H2O, water + Ribulose 1,5-bisphosphate + CO2, carbon dioxide + 1.15447 prot_G01368 + 3.0458 prot_G01678 → 2 H+, proton + 2 3-Phosphoglycerate + rubisco carboxylation/oxygenation constraint in the chloroplast. RuBisCO (EC 4.1.1.39), encoded by ATSah_0_CG10740 and ATSah_0_5G37600.
- H2O, water + Ribulose 1,5-bisphosphate + CO2, carbon dioxide + 1.15257 prot_G01420 + 3.0458 prot_G01678 → 2 H+, proton + 2 3-Phosphoglycerate + rubisco carboxylation/oxygenation constraint in the chloroplast. RuBisCO (EC 4.1.1.39), encoded by ATSah_0_CG10740 and ATSah_0_5G37610.
- H2O, water + Ribulose 1,5-bisphosphate + CO2, carbon dioxide + 1.15447 prot_G01368 + 3.0458 prot_G01640 → 2 H+, proton + 2 3-Phosphoglycerate + rubisco carboxylation/oxygenation constraint in the chloroplast. RuBisCO (EC 4.1.1.39), encoded by ATSah_0_CG10820 and ATSah_0_5G37600.